L-phenylalanine biosynthesis I in an organism or community that the file does not name
Subsystem of output_orthofinder_from_HS (PaulineGHG/aucomana), a genome-scale metabolic model of an organism or community that the file does not name. It holds 3 reactions and 4 genes.

reaction | equation | compartment | EC | gene rule | PMID
chorismate mutase/prephenate dehydratase | chorismate <=> prephenate | cytosol | - | (EC042_2799) or (EC042_2800) | -
chorismate mutase/prephenate dehydratase | H+ + prephenate <=> 3-phenyl-2-oxopropanoate + H2O + CO2 | cytosol | - | EC042_2799 | -
aromatic-amino-acid transaminase | L-phenylalanine + 2-oxoglutarate <=> 3-phenyl-2-oxopropanoate + L-glutamate | cytosol | - | (EC042_4422) or (EC042_1019) | -